Histidine metabolism in Lacticaseibacillus casei
Subsystem of Lactobacillus casei A2-362 (Tjmoutinho/Lactobacillus), a genome-scale metabolic model of Lacticaseibacillus casei. It holds 15 reactions and 15 genes.
The model file names no subsystems; reactions are grouped by the subsystem or pathway that their identifiers have in BiGG, VMH, KEGG or MetaCyc, so a group may be only a fragment of its pathway.

reaction | equation | compartment | EC | gene rule | PMID
rxn02320_c: 5-Amino-2-oxopentanoate:2-oxoglutarate aminotransferase | 2-Oxoglutarate + L-histidinol-phosphate ⇌ L-Glutamate + imidazole acetol-phosphate | cytosol | 2.6.1.9 | 1051653_._4_._peg_._348 or 1051653_._4_._peg_._358 | -
rxn00375_c: N-Formyl-L-glutamate amidohydrolase | H2O + N-Formyl-L-glutamate ⇌ L-Glutamate + Formate | cytosol | 3.5.1.68 | 1051653_._4_._peg_._991 | -
rxn01639_c: N-Formimino-L-glutamate formiminohydrolase | L-Glutamate + Formamide → H2O + N-Formimino-L-glutamate | cytosol | 3.5.3.8 | 1051653_._4_._peg_._2200 | -
rxn01641_c: 5-Formiminotetrahydrofolate:L-glutamate N-formiminotransferase | L-Glutamate + 5-Formiminotetrahydrofolate ⇌ Tetrahydrofolate + N-Formimino-L-glutamate | cytosol | 2.1.2.5 | 1051653_._4_._peg_._3059 | -
rxn00376_c: N-Formyl-L-aspartate amidohydrolase | H2O + N-Formyl-L-aspartate ⇌ L-Aspartate + Formate | cytosol | 3.5.1.15, 3.5.1.8 | 1051653_._4_._peg_._1371 | -
rxn00789_c: 1-(5-phospho-D-ribosyl)-ATP:diphosphate phospho-alpha-D-ribosyl-transferase | ATP + PRPP → PPi + H+ + Phosphoribosyl-ATP | cytosol | 2.4.2.17 | 1051653_._4_._peg_._349 | -
rxn02834_c: Phosphoribosyl-ATP pyrophosphohydrolase | H2O + Phosphoribosyl-ATP → PPi + 2 H+ + Phosphoribosyl-AMP | cytosol | 3.6.1.31 | 1051653_._4_._peg_._356 and 1051653_._4_._peg_._357 | -
rxn02835_c: 1-(5-phospho-D-ribosyl)-AMP 1,6-hydrolase | H2O + Phosphoribosyl-AMP ⇌ phosphoribosylformiminoaicar-phosphate | cytosol | 3.5.4.19 | 1051653_._4_._peg_._356 and 1051653_._4_._peg_._357 | -
rxn03175_c: N-(5'-Phospho-D-ribosylformimino)-5-amino-1- (5''-phospho-D-ribosyl)-4-imidazolecarboxamide ketol-isomerase | H+ + phosphoribosylformiminoaicar-phosphate ⇌ phosphoribulosylformimino-AICAR-phosphate | cytosol | 5.3.1.16 | 1051653_._4_._peg_._354 | -
rxn03135_c: Imidazole-glycerol-3-phosphate synthase | L-Glutamine + phosphoribulosylformimino-AICAR-phosphate → L-Glutamate + 2 H+ + D-erythro-imidazol-glycerol-phosphate + AICAR | cytosol | 2.4.2.-, 4.1.3.-, 4.3.2.10 | 1051653_._4_._peg_._355 | -
rxn02473_c: D-erythro-1-(Imidazol-4-yl)glycerol 3-phosphate hydro-lyase | D-erythro-imidazol-glycerol-phosphate → H2O + imidazole acetol-phosphate | cytosol | 4.2.1.19 | 1051653_._4_._peg_._352 | -
rxn02160_c: L-Histidinol-phosphate phosphohydrolase | H2O + L-histidinol-phosphate → Phosphate + L-Histidinol | cytosol | 3.1.3.15 | 1051653_._4_._peg_._1792 | -
rxn02159_c: L-Histidinol:NAD+ oxidoreductase | NAD + L-Histidinol ⇌ NADH + H+ + L-Histidinal | cytosol | 1.1.1.23 | 1051653_._4_._peg_._351 or 1051653_._4_._peg_._351 | -
rxn00863_c: L-Histidinal:NAD+ oxidoreductase | H2O + NAD + L-Histidinal → NADH + 2 H+ + L-Histidine | cytosol | 1.1.1.23 | 1051653_._4_._peg_._351 or 1051653_._4_._peg_._351 | -
rxn02353_c: beta-Alanyl-N(pai)-methyl-L-histidine hydrolase | H2O + Anserine ⇌ beta-Alanine + 1-Methylhistidine | cytosol | 3.4.13.20, 3.4.13.5 | 1051653_._4_._peg_._218 | -

Genes: 1051653_._4_._peg_._348, 1051653_._4_._peg_._358, 1051653_._4_._peg_._349, 1051653_._4_._peg_._1792, 1051653_._4_._peg_._351, 1051653_._4_._peg_._991, 1051653_._4_._peg_._356, 1051653_._4_._peg_._357, 1051653_._4_._peg_._218, 1051653_._4_._peg_._354, 1051653_._4_._peg_._1371, 1051653_._4_._peg_._355, 1051653_._4_._peg_._2200, 1051653_._4_._peg_._352, 1051653_._4_._peg_._3059